ecModel (SysBioChalmers/EnzymeConstrained_humanModels): Transport (part 90 of 100)
Organism: Homo sapiens
21240 reactions and 2308 genes.
The model file names no subsystems; reactions are grouped by the subsystem or pathway that their identifiers have in BiGG, VMH, KEGG or MetaCyc, so a group may be only a fragment of its pathway.

- 2.26943e-06 prot_Q9HCS2 [extracellular] + pmet_HMR_1152_REV [peroxisome] => 5-oxo-6-trans-LTB4 [peroxisome] + H+ [peroxisome] + NADPH [peroxisome]. (reversible) (No19), encoded by CYP4F12.
- 2.26943e-06 prot_Q8N118 [extracellular] + pmet_HMR_1152_REV [peroxisome] => 5-oxo-6-trans-LTB4 [peroxisome] + H+ [peroxisome] + NADPH [peroxisome]. (reversible) (No20), encoded by CYP4X1.
- 2.26943e-06 prot_P98187 [extracellular] + pmet_HMR_1152_REV [peroxisome] => 5-oxo-6-trans-LTB4 [peroxisome] + H+ [peroxisome] + NADPH [peroxisome]. (reversible) (No21), encoded by CYP4F8.
- 6.56685e-06 prot_P20813 [extracellular] + pmet_HMR_1152_REV [peroxisome] => 5-oxo-6-trans-LTB4 [peroxisome] + H+ [peroxisome] + NADPH [peroxisome]. (reversible) (No22), encoded by CYP2B6.
- 2.26943e-06 prot_P24903 [extracellular] + pmet_HMR_1152_REV [peroxisome] => 5-oxo-6-trans-LTB4 [peroxisome] + H+ [peroxisome] + NADPH [peroxisome]. (reversible) (No23), encoded by CYP2F1.
- 2.26943e-06 prot_Q16696 [extracellular] + pmet_HMR_1152_REV [peroxisome] => 5-oxo-6-trans-LTB4 [peroxisome] + H+ [peroxisome] + NADPH [peroxisome]. (reversible) (No24), encoded by CYP2A13.
- 2.26943e-06 prot_P20853 [extracellular] + pmet_HMR_1152_REV [peroxisome] => 5-oxo-6-trans-LTB4 [peroxisome] + H+ [peroxisome] + NADPH [peroxisome]. (reversible) (No25), encoded by CYP2A7.
- 6.56685e-06 prot_P11509 [extracellular] + pmet_HMR_1152_REV [peroxisome] => 5-oxo-6-trans-LTB4 [peroxisome] + H+ [peroxisome] + NADPH [peroxisome]. (reversible) (No26), encoded by CYP2A6.
- 2.26943e-06 prot_P10635 [extracellular] + pmet_HMR_1153_REV [cytosol] => 6,7-dihydro-5-oxo-LTB4 [cytosol] + H+ [cytosol] + NADPH [cytosol]. (reversible) (No1), encoded by CYP2D6.
- 2.26943e-06 prot_P20815 [extracellular] + pmet_HMR_1153_REV [cytosol] => 6,7-dihydro-5-oxo-LTB4 [cytosol] + H+ [cytosol] + NADPH [cytosol]. (reversible) (No2), encoded by CYP3A5.
- 2.26943e-06 prot_P33260 [extracellular] + pmet_HMR_1153_REV [cytosol] => 6,7-dihydro-5-oxo-LTB4 [cytosol] + H+ [cytosol] + NADPH [cytosol]. (reversible) (No3), encoded by CYP2C18.
- 6.56685e-06 prot_P05181 [extracellular] + pmet_HMR_1153_REV [cytosol] => 6,7-dihydro-5-oxo-LTB4 [cytosol] + H+ [cytosol] + NADPH [cytosol]. (reversible) (No4), encoded by CYP2E1.
- 2.26943e-06 prot_P51589 [extracellular] + pmet_HMR_1153_REV [cytosol] => 6,7-dihydro-5-oxo-LTB4 [cytosol] + H+ [cytosol] + NADPH [cytosol]. (reversible) (No5), encoded by CYP2J2.
- 5.31632e-06 prot_P11511 [extracellular] + pmet_HMR_1153_REV [cytosol] => 6,7-dihydro-5-oxo-LTB4 [cytosol] + H+ [cytosol] + NADPH [cytosol]. (reversible) (No6), encoded by CYP19A1.
- 2.26943e-06 prot_Q16678 [extracellular] + pmet_HMR_1153_REV [cytosol] => 6,7-dihydro-5-oxo-LTB4 [cytosol] + H+ [cytosol] + NADPH [cytosol]. (reversible) (No7), encoded by CYP1B1.
- 6.56685e-06 prot_P11712 [extracellular] + pmet_HMR_1153_REV [cytosol] => 6,7-dihydro-5-oxo-LTB4 [cytosol] + H+ [cytosol] + NADPH [cytosol]. (reversible) (No8), encoded by CYP2C9.
- 2.26943e-06 prot_P10632 [extracellular] + pmet_HMR_1153_REV [cytosol] => 6,7-dihydro-5-oxo-LTB4 [cytosol] + H+ [cytosol] + NADPH [cytosol]. (reversible) (No9), encoded by CYP2C8.
- 2.26943e-06 prot_P04798 [extracellular] + pmet_HMR_1153_REV [cytosol] => 6,7-dihydro-5-oxo-LTB4 [cytosol] + H+ [cytosol] + NADPH [cytosol]. (reversible) (No10), encoded by CYP1A1.
- 2.26943e-06 prot_P05177 [extracellular] + pmet_HMR_1153_REV [cytosol] => 6,7-dihydro-5-oxo-LTB4 [cytosol] + H+ [cytosol] + NADPH [cytosol]. (reversible) (No11), encoded by CYP1A2.
- 2.26943e-06 prot_P13584 [extracellular] + pmet_HMR_1153_REV [cytosol] => 6,7-dihydro-5-oxo-LTB4 [cytosol] + H+ [cytosol] + NADPH [cytosol]. (reversible) (No12), encoded by CYP4B1.
- 2.26943e-06 prot_Q7Z449 [extracellular] + pmet_HMR_1153_REV [cytosol] => 6,7-dihydro-5-oxo-LTB4 [cytosol] + H+ [cytosol] + NADPH [cytosol]. (reversible) (No13), encoded by CYP2U1.
- 6.56685e-06 prot_P08684 [extracellular] + pmet_HMR_1153_REV [cytosol] => 6,7-dihydro-5-oxo-LTB4 [cytosol] + H+ [cytosol] + NADPH [cytosol]. (reversible) (No14), encoded by CYP3A4.
- 2.26943e-06 prot_P24462 [extracellular] + pmet_HMR_1153_REV [cytosol] => 6,7-dihydro-5-oxo-LTB4 [cytosol] + H+ [cytosol] + NADPH [cytosol]. (reversible) (No15), encoded by CYP3A7.
- 2.26943e-06 prot_Q96SQ9 [extracellular] + pmet_HMR_1153_REV [cytosol] => 6,7-dihydro-5-oxo-LTB4 [cytosol] + H+ [cytosol] + NADPH [cytosol]. (reversible) (No16), encoded by CYP2S1.
- 6.56685e-06 prot_Q9HBI6 [extracellular] + pmet_HMR_1153_REV [cytosol] => 6,7-dihydro-5-oxo-LTB4 [cytosol] + H+ [cytosol] + NADPH [cytosol]. (reversible) (No17), encoded by CYP4F11.
- 2.26943e-06 prot_Q86W10 [extracellular] + pmet_HMR_1153_REV [cytosol] => 6,7-dihydro-5-oxo-LTB4 [cytosol] + H+ [cytosol] + NADPH [cytosol]. (reversible) (No18), encoded by CYP4Z1.
- 2.26943e-06 prot_Q9HCS2 [extracellular] + pmet_HMR_1153_REV [cytosol] => 6,7-dihydro-5-oxo-LTB4 [cytosol] + H+ [cytosol] + NADPH [cytosol]. (reversible) (No19), encoded by CYP4F12.
- 2.26943e-06 prot_Q8N118 [extracellular] + pmet_HMR_1153_REV [cytosol] => 6,7-dihydro-5-oxo-LTB4 [cytosol] + H+ [cytosol] + NADPH [cytosol]. (reversible) (No20), encoded by CYP4X1.
- 2.26943e-06 prot_P98187 [extracellular] + pmet_HMR_1153_REV [cytosol] => 6,7-dihydro-5-oxo-LTB4 [cytosol] + H+ [cytosol] + NADPH [cytosol]. (reversible) (No21), encoded by CYP4F8.
- 6.56685e-06 prot_P20813 [extracellular] + pmet_HMR_1153_REV [cytosol] => 6,7-dihydro-5-oxo-LTB4 [cytosol] + H+ [cytosol] + NADPH [cytosol]. (reversible) (No22), encoded by CYP2B6.
- 2.26943e-06 prot_P24903 [extracellular] + pmet_HMR_1153_REV [cytosol] => 6,7-dihydro-5-oxo-LTB4 [cytosol] + H+ [cytosol] + NADPH [cytosol]. (reversible) (No23), encoded by CYP2F1.
- 2.26943e-06 prot_Q16696 [extracellular] + pmet_HMR_1153_REV [cytosol] => 6,7-dihydro-5-oxo-LTB4 [cytosol] + H+ [cytosol] + NADPH [cytosol]. (reversible) (No24), encoded by CYP2A13.
- 2.26943e-06 prot_P20853 [extracellular] + pmet_HMR_1153_REV [cytosol] => 6,7-dihydro-5-oxo-LTB4 [cytosol] + H+ [cytosol] + NADPH [cytosol]. (reversible) (No25), encoded by CYP2A7.
- 6.56685e-06 prot_P11509 [extracellular] + pmet_HMR_1153_REV [cytosol] => 6,7-dihydro-5-oxo-LTB4 [cytosol] + H+ [cytosol] + NADPH [cytosol]. (reversible) (No26), encoded by CYP2A6.
- 2.26943e-06 prot_P10635 [extracellular] + pmet_HMR_1154_REV [mitochondria] => 6,7-dihydro-5-oxo-LTB4 [mitochondria] + H+ [mitochondria] + NADPH [mitochondria]. (reversible) (No1), encoded by CYP2D6.
- 2.26943e-06 prot_P20815 [extracellular] + pmet_HMR_1154_REV [mitochondria] => 6,7-dihydro-5-oxo-LTB4 [mitochondria] + H+ [mitochondria] + NADPH [mitochondria]. (reversible) (No2), encoded by CYP3A5.
- 2.26943e-06 prot_P33260 [extracellular] + pmet_HMR_1154_REV [mitochondria] => 6,7-dihydro-5-oxo-LTB4 [mitochondria] + H+ [mitochondria] + NADPH [mitochondria]. (reversible) (No3), encoded by CYP2C18.
- 6.56685e-06 prot_P05181 [extracellular] + pmet_HMR_1154_REV [mitochondria] => 6,7-dihydro-5-oxo-LTB4 [mitochondria] + H+ [mitochondria] + NADPH [mitochondria]. (reversible) (No4), encoded by CYP2E1.
- 2.26943e-06 prot_P51589 [extracellular] + pmet_HMR_1154_REV [mitochondria] => 6,7-dihydro-5-oxo-LTB4 [mitochondria] + H+ [mitochondria] + NADPH [mitochondria]. (reversible) (No5), encoded by CYP2J2.
- 5.31632e-06 prot_P11511 [extracellular] + pmet_HMR_1154_REV [mitochondria] => 6,7-dihydro-5-oxo-LTB4 [mitochondria] + H+ [mitochondria] + NADPH [mitochondria]. (reversible) (No6), encoded by CYP19A1.
- 2.26943e-06 prot_Q16678 [extracellular] + pmet_HMR_1154_REV [mitochondria] => 6,7-dihydro-5-oxo-LTB4 [mitochondria] + H+ [mitochondria] + NADPH [mitochondria]. (reversible) (No7), encoded by CYP1B1.
- 6.56685e-06 prot_P11712 [extracellular] + pmet_HMR_1154_REV [mitochondria] => 6,7-dihydro-5-oxo-LTB4 [mitochondria] + H+ [mitochondria] + NADPH [mitochondria]. (reversible) (No8), encoded by CYP2C9.
- 2.26943e-06 prot_P10632 [extracellular] + pmet_HMR_1154_REV [mitochondria] => 6,7-dihydro-5-oxo-LTB4 [mitochondria] + H+ [mitochondria] + NADPH [mitochondria]. (reversible) (No9), encoded by CYP2C8.
- 2.26943e-06 prot_P04798 [extracellular] + pmet_HMR_1154_REV [mitochondria] => 6,7-dihydro-5-oxo-LTB4 [mitochondria] + H+ [mitochondria] + NADPH [mitochondria]. (reversible) (No10), encoded by CYP1A1.
- 2.26943e-06 prot_P05177 [extracellular] + pmet_HMR_1154_REV [mitochondria] => 6,7-dihydro-5-oxo-LTB4 [mitochondria] + H+ [mitochondria] + NADPH [mitochondria]. (reversible) (No11), encoded by CYP1A2.
- 2.26943e-06 prot_P13584 [extracellular] + pmet_HMR_1154_REV [mitochondria] => 6,7-dihydro-5-oxo-LTB4 [mitochondria] + H+ [mitochondria] + NADPH [mitochondria]. (reversible) (No12), encoded by CYP4B1.
- 2.26943e-06 prot_Q7Z449 [extracellular] + pmet_HMR_1154_REV [mitochondria] => 6,7-dihydro-5-oxo-LTB4 [mitochondria] + H+ [mitochondria] + NADPH [mitochondria]. (reversible) (No13), encoded by CYP2U1.
- 6.56685e-06 prot_P08684 [extracellular] + pmet_HMR_1154_REV [mitochondria] => 6,7-dihydro-5-oxo-LTB4 [mitochondria] + H+ [mitochondria] + NADPH [mitochondria]. (reversible) (No14), encoded by CYP3A4.
- 2.26943e-06 prot_P24462 [extracellular] + pmet_HMR_1154_REV [mitochondria] => 6,7-dihydro-5-oxo-LTB4 [mitochondria] + H+ [mitochondria] + NADPH [mitochondria]. (reversible) (No15), encoded by CYP3A7.
- 2.26943e-06 prot_Q96SQ9 [extracellular] + pmet_HMR_1154_REV [mitochondria] => 6,7-dihydro-5-oxo-LTB4 [mitochondria] + H+ [mitochondria] + NADPH [mitochondria]. (reversible) (No16), encoded by CYP2S1.
- 6.56685e-06 prot_Q9HBI6 [extracellular] + pmet_HMR_1154_REV [mitochondria] => 6,7-dihydro-5-oxo-LTB4 [mitochondria] + H+ [mitochondria] + NADPH [mitochondria]. (reversible) (No17), encoded by CYP4F11.
- 2.26943e-06 prot_Q86W10 [extracellular] + pmet_HMR_1154_REV [mitochondria] => 6,7-dihydro-5-oxo-LTB4 [mitochondria] + H+ [mitochondria] + NADPH [mitochondria]. (reversible) (No18), encoded by CYP4Z1.
- 2.26943e-06 prot_Q9HCS2 [extracellular] + pmet_HMR_1154_REV [mitochondria] => 6,7-dihydro-5-oxo-LTB4 [mitochondria] + H+ [mitochondria] + NADPH [mitochondria]. (reversible) (No19), encoded by CYP4F12.
- 2.26943e-06 prot_Q8N118 [extracellular] + pmet_HMR_1154_REV [mitochondria] => 6,7-dihydro-5-oxo-LTB4 [mitochondria] + H+ [mitochondria] + NADPH [mitochondria]. (reversible) (No20), encoded by CYP4X1.
- 2.26943e-06 prot_P98187 [extracellular] + pmet_HMR_1154_REV [mitochondria] => 6,7-dihydro-5-oxo-LTB4 [mitochondria] + H+ [mitochondria] + NADPH [mitochondria]. (reversible) (No21), encoded by CYP4F8.
- 6.56685e-06 prot_P20813 [extracellular] + pmet_HMR_1154_REV [mitochondria] => 6,7-dihydro-5-oxo-LTB4 [mitochondria] + H+ [mitochondria] + NADPH [mitochondria]. (reversible) (No22), encoded by CYP2B6.
- 2.26943e-06 prot_P24903 [extracellular] + pmet_HMR_1154_REV [mitochondria] => 6,7-dihydro-5-oxo-LTB4 [mitochondria] + H+ [mitochondria] + NADPH [mitochondria]. (reversible) (No23), encoded by CYP2F1.
- 2.26943e-06 prot_Q16696 [extracellular] + pmet_HMR_1154_REV [mitochondria] => 6,7-dihydro-5-oxo-LTB4 [mitochondria] + H+ [mitochondria] + NADPH [mitochondria]. (reversible) (No24), encoded by CYP2A13.
- 2.26943e-06 prot_P20853 [extracellular] + pmet_HMR_1154_REV [mitochondria] => 6,7-dihydro-5-oxo-LTB4 [mitochondria] + H+ [mitochondria] + NADPH [mitochondria]. (reversible) (No25), encoded by CYP2A7.
- 6.56685e-06 prot_P11509 [extracellular] + pmet_HMR_1154_REV [mitochondria] => 6,7-dihydro-5-oxo-LTB4 [mitochondria] + H+ [mitochondria] + NADPH [mitochondria]. (reversible) (No26), encoded by CYP2A6.
- 2.26943e-06 prot_P10635 [extracellular] + pmet_HMR_1155_REV [endoplasmic reticulum] => 6,7-dihydro-5-oxo-LTB4 [endoplasmic reticulum] + H+ [endoplasmic reticulum] + NADPH [endoplasmic reticulum]. (reversible) (No1), encoded by CYP2D6.
- 2.26943e-06 prot_P20815 [extracellular] + pmet_HMR_1155_REV [endoplasmic reticulum] => 6,7-dihydro-5-oxo-LTB4 [endoplasmic reticulum] + H+ [endoplasmic reticulum] + NADPH [endoplasmic reticulum]. (reversible) (No2), encoded by CYP3A5.
- 2.26943e-06 prot_P33260 [extracellular] + pmet_HMR_1155_REV [endoplasmic reticulum] => 6,7-dihydro-5-oxo-LTB4 [endoplasmic reticulum] + H+ [endoplasmic reticulum] + NADPH [endoplasmic reticulum]. (reversible) (No3), encoded by CYP2C18.
- 6.56685e-06 prot_P05181 [extracellular] + pmet_HMR_1155_REV [endoplasmic reticulum] => 6,7-dihydro-5-oxo-LTB4 [endoplasmic reticulum] + H+ [endoplasmic reticulum] + NADPH [endoplasmic reticulum]. (reversible) (No4), encoded by CYP2E1.
- 2.26943e-06 prot_P51589 [extracellular] + pmet_HMR_1155_REV [endoplasmic reticulum] => 6,7-dihydro-5-oxo-LTB4 [endoplasmic reticulum] + H+ [endoplasmic reticulum] + NADPH [endoplasmic reticulum]. (reversible) (No5), encoded by CYP2J2.
- 5.31632e-06 prot_P11511 [extracellular] + pmet_HMR_1155_REV [endoplasmic reticulum] => 6,7-dihydro-5-oxo-LTB4 [endoplasmic reticulum] + H+ [endoplasmic reticulum] + NADPH [endoplasmic reticulum]. (reversible) (No6), encoded by CYP19A1.
- 2.26943e-06 prot_Q16678 [extracellular] + pmet_HMR_1155_REV [endoplasmic reticulum] => 6,7-dihydro-5-oxo-LTB4 [endoplasmic reticulum] + H+ [endoplasmic reticulum] + NADPH [endoplasmic reticulum]. (reversible) (No7), encoded by CYP1B1.
- 6.56685e-06 prot_P11712 [extracellular] + pmet_HMR_1155_REV [endoplasmic reticulum] => 6,7-dihydro-5-oxo-LTB4 [endoplasmic reticulum] + H+ [endoplasmic reticulum] + NADPH [endoplasmic reticulum]. (reversible) (No8), encoded by CYP2C9.
- 2.26943e-06 prot_P10632 [extracellular] + pmet_HMR_1155_REV [endoplasmic reticulum] => 6,7-dihydro-5-oxo-LTB4 [endoplasmic reticulum] + H+ [endoplasmic reticulum] + NADPH [endoplasmic reticulum]. (reversible) (No9), encoded by CYP2C8.
- 2.26943e-06 prot_P04798 [extracellular] + pmet_HMR_1155_REV [endoplasmic reticulum] => 6,7-dihydro-5-oxo-LTB4 [endoplasmic reticulum] + H+ [endoplasmic reticulum] + NADPH [endoplasmic reticulum]. (reversible) (No10), encoded by CYP1A1.
- 2.26943e-06 prot_P05177 [extracellular] + pmet_HMR_1155_REV [endoplasmic reticulum] => 6,7-dihydro-5-oxo-LTB4 [endoplasmic reticulum] + H+ [endoplasmic reticulum] + NADPH [endoplasmic reticulum]. (reversible) (No11), encoded by CYP1A2.
- 2.26943e-06 prot_P13584 [extracellular] + pmet_HMR_1155_REV [endoplasmic reticulum] => 6,7-dihydro-5-oxo-LTB4 [endoplasmic reticulum] + H+ [endoplasmic reticulum] + NADPH [endoplasmic reticulum]. (reversible) (No12), encoded by CYP4B1.
- 2.26943e-06 prot_Q7Z449 [extracellular] + pmet_HMR_1155_REV [endoplasmic reticulum] => 6,7-dihydro-5-oxo-LTB4 [endoplasmic reticulum] + H+ [endoplasmic reticulum] + NADPH [endoplasmic reticulum]. (reversible) (No13), encoded by CYP2U1.
- 6.56685e-06 prot_P08684 [extracellular] + pmet_HMR_1155_REV [endoplasmic reticulum] => 6,7-dihydro-5-oxo-LTB4 [endoplasmic reticulum] + H+ [endoplasmic reticulum] + NADPH [endoplasmic reticulum]. (reversible) (No14), encoded by CYP3A4.
- 2.26943e-06 prot_P24462 [extracellular] + pmet_HMR_1155_REV [endoplasmic reticulum] => 6,7-dihydro-5-oxo-LTB4 [endoplasmic reticulum] + H+ [endoplasmic reticulum] + NADPH [endoplasmic reticulum]. (reversible) (No15), encoded by CYP3A7.
- 2.26943e-06 prot_Q96SQ9 [extracellular] + pmet_HMR_1155_REV [endoplasmic reticulum] => 6,7-dihydro-5-oxo-LTB4 [endoplasmic reticulum] + H+ [endoplasmic reticulum] + NADPH [endoplasmic reticulum]. (reversible) (No16), encoded by CYP2S1.
- 6.56685e-06 prot_Q9HBI6 [extracellular] + pmet_HMR_1155_REV [endoplasmic reticulum] => 6,7-dihydro-5-oxo-LTB4 [endoplasmic reticulum] + H+ [endoplasmic reticulum] + NADPH [endoplasmic reticulum]. (reversible) (No17), encoded by CYP4F11.
- 2.26943e-06 prot_Q86W10 [extracellular] + pmet_HMR_1155_REV [endoplasmic reticulum] => 6,7-dihydro-5-oxo-LTB4 [endoplasmic reticulum] + H+ [endoplasmic reticulum] + NADPH [endoplasmic reticulum]. (reversible) (No18), encoded by CYP4Z1.
- 2.26943e-06 prot_Q9HCS2 [extracellular] + pmet_HMR_1155_REV [endoplasmic reticulum] => 6,7-dihydro-5-oxo-LTB4 [endoplasmic reticulum] + H+ [endoplasmic reticulum] + NADPH [endoplasmic reticulum]. (reversible) (No19), encoded by CYP4F12.
- 2.26943e-06 prot_Q8N118 [extracellular] + pmet_HMR_1155_REV [endoplasmic reticulum] => 6,7-dihydro-5-oxo-LTB4 [endoplasmic reticulum] + H+ [endoplasmic reticulum] + NADPH [endoplasmic reticulum]. (reversible) (No20), encoded by CYP4X1.
- 2.26943e-06 prot_P98187 [extracellular] + pmet_HMR_1155_REV [endoplasmic reticulum] => 6,7-dihydro-5-oxo-LTB4 [endoplasmic reticulum] + H+ [endoplasmic reticulum] + NADPH [endoplasmic reticulum]. (reversible) (No21), encoded by CYP4F8.
- 6.56685e-06 prot_P20813 [extracellular] + pmet_HMR_1155_REV [endoplasmic reticulum] => 6,7-dihydro-5-oxo-LTB4 [endoplasmic reticulum] + H+ [endoplasmic reticulum] + NADPH [endoplasmic reticulum]. (reversible) (No22), encoded by CYP2B6.
- 2.26943e-06 prot_P24903 [extracellular] + pmet_HMR_1155_REV [endoplasmic reticulum] => 6,7-dihydro-5-oxo-LTB4 [endoplasmic reticulum] + H+ [endoplasmic reticulum] + NADPH [endoplasmic reticulum]. (reversible) (No23), encoded by CYP2F1.
- 2.26943e-06 prot_Q16696 [extracellular] + pmet_HMR_1155_REV [endoplasmic reticulum] => 6,7-dihydro-5-oxo-LTB4 [endoplasmic reticulum] + H+ [endoplasmic reticulum] + NADPH [endoplasmic reticulum]. (reversible) (No24), encoded by CYP2A13.
- 2.26943e-06 prot_P20853 [extracellular] + pmet_HMR_1155_REV [endoplasmic reticulum] => 6,7-dihydro-5-oxo-LTB4 [endoplasmic reticulum] + H+ [endoplasmic reticulum] + NADPH [endoplasmic reticulum]. (reversible) (No25), encoded by CYP2A7.
- 6.56685e-06 prot_P11509 [extracellular] + pmet_HMR_1155_REV [endoplasmic reticulum] => 6,7-dihydro-5-oxo-LTB4 [endoplasmic reticulum] + H+ [endoplasmic reticulum] + NADPH [endoplasmic reticulum]. (reversible) (No26), encoded by CYP2A6.
- 2.26943e-06 prot_P10635 [extracellular] + pmet_HMR_1156_REV [peroxisome] => 6,7-dihydro-5-oxo-LTB4 [peroxisome] + H+ [peroxisome] + NADPH [peroxisome]. (reversible) (No1), encoded by CYP2D6.
- 2.26943e-06 prot_P20815 [extracellular] + pmet_HMR_1156_REV [peroxisome] => 6,7-dihydro-5-oxo-LTB4 [peroxisome] + H+ [peroxisome] + NADPH [peroxisome]. (reversible) (No2), encoded by CYP3A5.
- 2.26943e-06 prot_P33260 [extracellular] + pmet_HMR_1156_REV [peroxisome] => 6,7-dihydro-5-oxo-LTB4 [peroxisome] + H+ [peroxisome] + NADPH [peroxisome]. (reversible) (No3), encoded by CYP2C18.
- 6.56685e-06 prot_P05181 [extracellular] + pmet_HMR_1156_REV [peroxisome] => 6,7-dihydro-5-oxo-LTB4 [peroxisome] + H+ [peroxisome] + NADPH [peroxisome]. (reversible) (No4), encoded by CYP2E1.
- 2.26943e-06 prot_P51589 [extracellular] + pmet_HMR_1156_REV [peroxisome] => 6,7-dihydro-5-oxo-LTB4 [peroxisome] + H+ [peroxisome] + NADPH [peroxisome]. (reversible) (No5), encoded by CYP2J2.
- 5.31632e-06 prot_P11511 [extracellular] + pmet_HMR_1156_REV [peroxisome] => 6,7-dihydro-5-oxo-LTB4 [peroxisome] + H+ [peroxisome] + NADPH [peroxisome]. (reversible) (No6), encoded by CYP19A1.
- 2.26943e-06 prot_Q16678 [extracellular] + pmet_HMR_1156_REV [peroxisome] => 6,7-dihydro-5-oxo-LTB4 [peroxisome] + H+ [peroxisome] + NADPH [peroxisome]. (reversible) (No7), encoded by CYP1B1.
- 6.56685e-06 prot_P11712 [extracellular] + pmet_HMR_1156_REV [peroxisome] => 6,7-dihydro-5-oxo-LTB4 [peroxisome] + H+ [peroxisome] + NADPH [peroxisome]. (reversible) (No8), encoded by CYP2C9.
- 2.26943e-06 prot_P10632 [extracellular] + pmet_HMR_1156_REV [peroxisome] => 6,7-dihydro-5-oxo-LTB4 [peroxisome] + H+ [peroxisome] + NADPH [peroxisome]. (reversible) (No9), encoded by CYP2C8.
- 2.26943e-06 prot_P04798 [extracellular] + pmet_HMR_1156_REV [peroxisome] => 6,7-dihydro-5-oxo-LTB4 [peroxisome] + H+ [peroxisome] + NADPH [peroxisome]. (reversible) (No10), encoded by CYP1A1.
- 2.26943e-06 prot_P05177 [extracellular] + pmet_HMR_1156_REV [peroxisome] => 6,7-dihydro-5-oxo-LTB4 [peroxisome] + H+ [peroxisome] + NADPH [peroxisome]. (reversible) (No11), encoded by CYP1A2.
- 2.26943e-06 prot_P13584 [extracellular] + pmet_HMR_1156_REV [peroxisome] => 6,7-dihydro-5-oxo-LTB4 [peroxisome] + H+ [peroxisome] + NADPH [peroxisome]. (reversible) (No12), encoded by CYP4B1.
- 2.26943e-06 prot_Q7Z449 [extracellular] + pmet_HMR_1156_REV [peroxisome] => 6,7-dihydro-5-oxo-LTB4 [peroxisome] + H+ [peroxisome] + NADPH [peroxisome]. (reversible) (No13), encoded by CYP2U1.
- 6.56685e-06 prot_P08684 [extracellular] + pmet_HMR_1156_REV [peroxisome] => 6,7-dihydro-5-oxo-LTB4 [peroxisome] + H+ [peroxisome] + NADPH [peroxisome]. (reversible) (No14), encoded by CYP3A4.
- 2.26943e-06 prot_P24462 [extracellular] + pmet_HMR_1156_REV [peroxisome] => 6,7-dihydro-5-oxo-LTB4 [peroxisome] + H+ [peroxisome] + NADPH [peroxisome]. (reversible) (No15), encoded by CYP3A7.
- 2.26943e-06 prot_Q96SQ9 [extracellular] + pmet_HMR_1156_REV [peroxisome] => 6,7-dihydro-5-oxo-LTB4 [peroxisome] + H+ [peroxisome] + NADPH [peroxisome]. (reversible) (No16), encoded by CYP2S1.
- 6.56685e-06 prot_Q9HBI6 [extracellular] + pmet_HMR_1156_REV [peroxisome] => 6,7-dihydro-5-oxo-LTB4 [peroxisome] + H+ [peroxisome] + NADPH [peroxisome]. (reversible) (No17), encoded by CYP4F11.
- 2.26943e-06 prot_Q86W10 [extracellular] + pmet_HMR_1156_REV [peroxisome] => 6,7-dihydro-5-oxo-LTB4 [peroxisome] + H+ [peroxisome] + NADPH [peroxisome]. (reversible) (No18), encoded by CYP4Z1.
- 2.26943e-06 prot_Q9HCS2 [extracellular] + pmet_HMR_1156_REV [peroxisome] => 6,7-dihydro-5-oxo-LTB4 [peroxisome] + H+ [peroxisome] + NADPH [peroxisome]. (reversible) (No19), encoded by CYP4F12.
- 2.26943e-06 prot_Q8N118 [extracellular] + pmet_HMR_1156_REV [peroxisome] => 6,7-dihydro-5-oxo-LTB4 [peroxisome] + H+ [peroxisome] + NADPH [peroxisome]. (reversible) (No20), encoded by CYP4X1.
- 2.26943e-06 prot_P98187 [extracellular] + pmet_HMR_1156_REV [peroxisome] => 6,7-dihydro-5-oxo-LTB4 [peroxisome] + H+ [peroxisome] + NADPH [peroxisome]. (reversible) (No21), encoded by CYP4F8.
- 6.56685e-06 prot_P20813 [extracellular] + pmet_HMR_1156_REV [peroxisome] => 6,7-dihydro-5-oxo-LTB4 [peroxisome] + H+ [peroxisome] + NADPH [peroxisome]. (reversible) (No22), encoded by CYP2B6.
- 2.26943e-06 prot_P24903 [extracellular] + pmet_HMR_1156_REV [peroxisome] => 6,7-dihydro-5-oxo-LTB4 [peroxisome] + H+ [peroxisome] + NADPH [peroxisome]. (reversible) (No23), encoded by CYP2F1.
- 2.26943e-06 prot_Q16696 [extracellular] + pmet_HMR_1156_REV [peroxisome] => 6,7-dihydro-5-oxo-LTB4 [peroxisome] + H+ [peroxisome] + NADPH [peroxisome]. (reversible) (No24), encoded by CYP2A13.
- 2.26943e-06 prot_P20853 [extracellular] + pmet_HMR_1156_REV [peroxisome] => 6,7-dihydro-5-oxo-LTB4 [peroxisome] + H+ [peroxisome] + NADPH [peroxisome]. (reversible) (No25), encoded by CYP2A7.
- 6.56685e-06 prot_P11509 [extracellular] + pmet_HMR_1156_REV [peroxisome] => 6,7-dihydro-5-oxo-LTB4 [peroxisome] + H+ [peroxisome] + NADPH [peroxisome]. (reversible) (No26), encoded by CYP2A6.
- 0.00957854 prot_O60488 [extracellular] + pmet_HMR_1157_REV [cytosol] => 5-oxo-12(R)-hydroxy-eicosa-(8E,10E,14Z)-trienoyl-CoA [cytosol] + AMP [cytosol] + PPi [cytosol]. (reversible) (No1), encoded by ACSL4.
- 0.00957854 prot_Q96GR2 [extracellular] + pmet_HMR_1157_REV [cytosol] => 5-oxo-12(R)-hydroxy-eicosa-(8E,10E,14Z)-trienoyl-CoA [cytosol] + AMP [cytosol] + PPi [cytosol]. (reversible) (No2), encoded by ACSBG1.
- 0.00957854 prot_O95573 [extracellular] + pmet_HMR_1157_REV [cytosol] => 5-oxo-12(R)-hydroxy-eicosa-(8E,10E,14Z)-trienoyl-CoA [cytosol] + AMP [cytosol] + PPi [cytosol]. (reversible) (No3), encoded by ACSL3.
- 0.00957854 prot_Q5FVE4 [extracellular] + pmet_HMR_1157_REV [cytosol] => 5-oxo-12(R)-hydroxy-eicosa-(8E,10E,14Z)-trienoyl-CoA [cytosol] + AMP [cytosol] + PPi [cytosol]. (reversible) (No4), encoded by ACSBG2.
- 0.00957854 prot_O14975 [extracellular] + pmet_HMR_1157_REV [cytosol] => 5-oxo-12(R)-hydroxy-eicosa-(8E,10E,14Z)-trienoyl-CoA [cytosol] + AMP [cytosol] + PPi [cytosol]. (reversible) (No5), encoded by SLC27A2.
- 0.00957854 prot_P33121 [extracellular] + pmet_HMR_1157_REV [cytosol] => 5-oxo-12(R)-hydroxy-eicosa-(8E,10E,14Z)-trienoyl-CoA [cytosol] + AMP [cytosol] + PPi [cytosol]. (reversible) (No6), encoded by ACSL1.
- 0.00957854 prot_Q9UKU0 [extracellular] + pmet_HMR_1157_REV [cytosol] => 5-oxo-12(R)-hydroxy-eicosa-(8E,10E,14Z)-trienoyl-CoA [cytosol] + AMP [cytosol] + PPi [cytosol]. (reversible) (No7), encoded by ACSL6.
- 0.00957854 prot_Q9ULC5 [extracellular] + pmet_HMR_1157_REV [cytosol] => 5-oxo-12(R)-hydroxy-eicosa-(8E,10E,14Z)-trienoyl-CoA [cytosol] + AMP [cytosol] + PPi [cytosol]. (reversible) (No8), encoded by ACSL5.
- 0.00957854 prot_O60488 [extracellular] + pmet_HMR_1158_REV [mitochondria] => 5-oxo-12(R)-hydroxy-eicosa-(8E,10E,14Z)-trienoyl-CoA [mitochondria] + AMP [mitochondria] + PPi [mitochondria]. (reversible) (No1), encoded by ACSL4.
- 0.00957854 prot_Q96GR2 [extracellular] + pmet_HMR_1158_REV [mitochondria] => 5-oxo-12(R)-hydroxy-eicosa-(8E,10E,14Z)-trienoyl-CoA [mitochondria] + AMP [mitochondria] + PPi [mitochondria]. (reversible) (No2), encoded by ACSBG1.
- 0.00957854 prot_O95573 [extracellular] + pmet_HMR_1158_REV [mitochondria] => 5-oxo-12(R)-hydroxy-eicosa-(8E,10E,14Z)-trienoyl-CoA [mitochondria] + AMP [mitochondria] + PPi [mitochondria]. (reversible) (No3), encoded by ACSL3.
- 0.00957854 prot_Q5FVE4 [extracellular] + pmet_HMR_1158_REV [mitochondria] => 5-oxo-12(R)-hydroxy-eicosa-(8E,10E,14Z)-trienoyl-CoA [mitochondria] + AMP [mitochondria] + PPi [mitochondria]. (reversible) (No4), encoded by ACSBG2.
- 0.00957854 prot_O14975 [extracellular] + pmet_HMR_1158_REV [mitochondria] => 5-oxo-12(R)-hydroxy-eicosa-(8E,10E,14Z)-trienoyl-CoA [mitochondria] + AMP [mitochondria] + PPi [mitochondria]. (reversible) (No5), encoded by SLC27A2.
- 0.00957854 prot_P33121 [extracellular] + pmet_HMR_1158_REV [mitochondria] => 5-oxo-12(R)-hydroxy-eicosa-(8E,10E,14Z)-trienoyl-CoA [mitochondria] + AMP [mitochondria] + PPi [mitochondria]. (reversible) (No6), encoded by ACSL1.
- 0.00957854 prot_Q9UKU0 [extracellular] + pmet_HMR_1158_REV [mitochondria] => 5-oxo-12(R)-hydroxy-eicosa-(8E,10E,14Z)-trienoyl-CoA [mitochondria] + AMP [mitochondria] + PPi [mitochondria]. (reversible) (No7), encoded by ACSL6.
- 0.00957854 prot_Q9ULC5 [extracellular] + pmet_HMR_1158_REV [mitochondria] => 5-oxo-12(R)-hydroxy-eicosa-(8E,10E,14Z)-trienoyl-CoA [mitochondria] + AMP [mitochondria] + PPi [mitochondria]. (reversible) (No8), encoded by ACSL5.
- 0.00957854 prot_O60488 [extracellular] + pmet_HMR_1159_REV [endoplasmic reticulum] => 5-oxo-12(R)-hydroxy-eicosa-(8E,10E,14Z)-trienoyl-CoA [endoplasmic reticulum] + AMP [endoplasmic reticulum] + PPi [endoplasmic reticulum]. (reversible) (No1), encoded by ACSL4.
- 0.00957854 prot_Q96GR2 [extracellular] + pmet_HMR_1159_REV [endoplasmic reticulum] => 5-oxo-12(R)-hydroxy-eicosa-(8E,10E,14Z)-trienoyl-CoA [endoplasmic reticulum] + AMP [endoplasmic reticulum] + PPi [endoplasmic reticulum]. (reversible) (No2), encoded by ACSBG1.
- 0.00957854 prot_O95573 [extracellular] + pmet_HMR_1159_REV [endoplasmic reticulum] => 5-oxo-12(R)-hydroxy-eicosa-(8E,10E,14Z)-trienoyl-CoA [endoplasmic reticulum] + AMP [endoplasmic reticulum] + PPi [endoplasmic reticulum]. (reversible) (No3), encoded by ACSL3.
- 0.00957854 prot_Q5FVE4 [extracellular] + pmet_HMR_1159_REV [endoplasmic reticulum] => 5-oxo-12(R)-hydroxy-eicosa-(8E,10E,14Z)-trienoyl-CoA [endoplasmic reticulum] + AMP [endoplasmic reticulum] + PPi [endoplasmic reticulum]. (reversible) (No4), encoded by ACSBG2.
- 0.00957854 prot_O14975 [extracellular] + pmet_HMR_1159_REV [endoplasmic reticulum] => 5-oxo-12(R)-hydroxy-eicosa-(8E,10E,14Z)-trienoyl-CoA [endoplasmic reticulum] + AMP [endoplasmic reticulum] + PPi [endoplasmic reticulum]. (reversible) (No5), encoded by SLC27A2.
- 0.00957854 prot_P33121 [extracellular] + pmet_HMR_1159_REV [endoplasmic reticulum] => 5-oxo-12(R)-hydroxy-eicosa-(8E,10E,14Z)-trienoyl-CoA [endoplasmic reticulum] + AMP [endoplasmic reticulum] + PPi [endoplasmic reticulum]. (reversible) (No6), encoded by ACSL1.
- 0.00957854 prot_Q9UKU0 [extracellular] + pmet_HMR_1159_REV [endoplasmic reticulum] => 5-oxo-12(R)-hydroxy-eicosa-(8E,10E,14Z)-trienoyl-CoA [endoplasmic reticulum] + AMP [endoplasmic reticulum] + PPi [endoplasmic reticulum]. (reversible) (No7), encoded by ACSL6.
- 0.00957854 prot_Q9ULC5 [extracellular] + pmet_HMR_1159_REV [endoplasmic reticulum] => 5-oxo-12(R)-hydroxy-eicosa-(8E,10E,14Z)-trienoyl-CoA [endoplasmic reticulum] + AMP [endoplasmic reticulum] + PPi [endoplasmic reticulum]. (reversible) (No8), encoded by ACSL5.
- 0.00957854 prot_O60488 [extracellular] + pmet_HMR_1160_REV [peroxisome] => 5-oxo-12(R)-hydroxy-eicosa-(8E,10E,14Z)-trienoyl-CoA [peroxisome] + AMP [peroxisome] + PPi [peroxisome]. (reversible) (No1), encoded by ACSL4.
- 0.00957854 prot_Q96GR2 [extracellular] + pmet_HMR_1160_REV [peroxisome] => 5-oxo-12(R)-hydroxy-eicosa-(8E,10E,14Z)-trienoyl-CoA [peroxisome] + AMP [peroxisome] + PPi [peroxisome]. (reversible) (No2), encoded by ACSBG1.
- 0.00957854 prot_O95573 [extracellular] + pmet_HMR_1160_REV [peroxisome] => 5-oxo-12(R)-hydroxy-eicosa-(8E,10E,14Z)-trienoyl-CoA [peroxisome] + AMP [peroxisome] + PPi [peroxisome]. (reversible) (No3), encoded by ACSL3.
- 0.00957854 prot_Q5FVE4 [extracellular] + pmet_HMR_1160_REV [peroxisome] => 5-oxo-12(R)-hydroxy-eicosa-(8E,10E,14Z)-trienoyl-CoA [peroxisome] + AMP [peroxisome] + PPi [peroxisome]. (reversible) (No4), encoded by ACSBG2.
- 0.00957854 prot_O14975 [extracellular] + pmet_HMR_1160_REV [peroxisome] => 5-oxo-12(R)-hydroxy-eicosa-(8E,10E,14Z)-trienoyl-CoA [peroxisome] + AMP [peroxisome] + PPi [peroxisome]. (reversible) (No5), encoded by SLC27A2.
- 0.00957854 prot_P33121 [extracellular] + pmet_HMR_1160_REV [peroxisome] => 5-oxo-12(R)-hydroxy-eicosa-(8E,10E,14Z)-trienoyl-CoA [peroxisome] + AMP [peroxisome] + PPi [peroxisome]. (reversible) (No6), encoded by ACSL1.
- 0.00957854 prot_Q9UKU0 [extracellular] + pmet_HMR_1160_REV [peroxisome] => 5-oxo-12(R)-hydroxy-eicosa-(8E,10E,14Z)-trienoyl-CoA [peroxisome] + AMP [peroxisome] + PPi [peroxisome]. (reversible) (No7), encoded by ACSL6.
- 0.00957854 prot_Q9ULC5 [extracellular] + pmet_HMR_1160_REV [peroxisome] => 5-oxo-12(R)-hydroxy-eicosa-(8E,10E,14Z)-trienoyl-CoA [peroxisome] + AMP [peroxisome] + PPi [peroxisome]. (reversible) (No8), encoded by ACSL5.
- 1.14312e-06 prot_Q9BTZ2 [extracellular] + pmet_HMR_1190_REV [cytosol] => 5-oxo-(6E)-12-epi-LTB4 [cytosol] + H+ [cytosol] + NADPH [cytosol]. (reversible) (No1), encoded by DHRS4.
- 1.14312e-06 prot_P16152 [extracellular] + pmet_HMR_1190_REV [cytosol] => 5-oxo-(6E)-12-epi-LTB4 [cytosol] + H+ [cytosol] + NADPH [cytosol]. (reversible) (No2), encoded by CBR1.
- 1.14312e-06 prot_O75828 [extracellular] + pmet_HMR_1190_REV [cytosol] => 5-oxo-(6E)-12-epi-LTB4 [cytosol] + H+ [cytosol] + NADPH [cytosol]. (reversible) (No3), encoded by CBR3.
- 1.14312e-06 prot_Q9BTZ2 [extracellular] + pmet_HMR_1191_REV [mitochondria] => 5-oxo-(6E)-12-epi-LTB4 [mitochondria] + H+ [mitochondria] + NADPH [mitochondria]. (reversible) (No1), encoded by DHRS4.
- 1.14312e-06 prot_P16152 [extracellular] + pmet_HMR_1191_REV [mitochondria] => 5-oxo-(6E)-12-epi-LTB4 [mitochondria] + H+ [mitochondria] + NADPH [mitochondria]. (reversible) (No2), encoded by CBR1.
- 1.14312e-06 prot_O75828 [extracellular] + pmet_HMR_1191_REV [mitochondria] => 5-oxo-(6E)-12-epi-LTB4 [mitochondria] + H+ [mitochondria] + NADPH [mitochondria]. (reversible) (No3), encoded by CBR3.
- 1.14312e-06 prot_Q9BTZ2 [extracellular] + pmet_HMR_1192_REV [peroxisome] => 5-oxo-(6E)-12-epi-LTB4 [peroxisome] + H+ [peroxisome] + NADPH [peroxisome]. (reversible) (No1), encoded by DHRS4.
- 1.14312e-06 prot_P16152 [extracellular] + pmet_HMR_1192_REV [peroxisome] => 5-oxo-(6E)-12-epi-LTB4 [peroxisome] + H+ [peroxisome] + NADPH [peroxisome]. (reversible) (No2), encoded by CBR1.
- 1.14312e-06 prot_O75828 [extracellular] + pmet_HMR_1192_REV [peroxisome] => 5-oxo-(6E)-12-epi-LTB4 [peroxisome] + H+ [peroxisome] + NADPH [peroxisome]. (reversible) (No3), encoded by CBR3.
- 2.26943e-06 prot_P10635 [extracellular] + pmet_HMR_1193_REV [cytosol] => 5-oxo-(6E)-12-epi-LTB4 [cytosol] + H+ [cytosol] + NADPH [cytosol]. (reversible) (No1), encoded by CYP2D6.
- 2.26943e-06 prot_P20815 [extracellular] + pmet_HMR_1193_REV [cytosol] => 5-oxo-(6E)-12-epi-LTB4 [cytosol] + H+ [cytosol] + NADPH [cytosol]. (reversible) (No2), encoded by CYP3A5.
- 2.26943e-06 prot_P33260 [extracellular] + pmet_HMR_1193_REV [cytosol] => 5-oxo-(6E)-12-epi-LTB4 [cytosol] + H+ [cytosol] + NADPH [cytosol]. (reversible) (No3), encoded by CYP2C18.
- 6.56685e-06 prot_P05181 [extracellular] + pmet_HMR_1193_REV [cytosol] => 5-oxo-(6E)-12-epi-LTB4 [cytosol] + H+ [cytosol] + NADPH [cytosol]. (reversible) (No4), encoded by CYP2E1.
- 2.26943e-06 prot_P51589 [extracellular] + pmet_HMR_1193_REV [cytosol] => 5-oxo-(6E)-12-epi-LTB4 [cytosol] + H+ [cytosol] + NADPH [cytosol]. (reversible) (No5), encoded by CYP2J2.
- 5.31632e-06 prot_P11511 [extracellular] + pmet_HMR_1193_REV [cytosol] => 5-oxo-(6E)-12-epi-LTB4 [cytosol] + H+ [cytosol] + NADPH [cytosol]. (reversible) (No6), encoded by CYP19A1.
- 2.26943e-06 prot_Q16678 [extracellular] + pmet_HMR_1193_REV [cytosol] => 5-oxo-(6E)-12-epi-LTB4 [cytosol] + H+ [cytosol] + NADPH [cytosol]. (reversible) (No7), encoded by CYP1B1.
- 6.56685e-06 prot_P11712 [extracellular] + pmet_HMR_1193_REV [cytosol] => 5-oxo-(6E)-12-epi-LTB4 [cytosol] + H+ [cytosol] + NADPH [cytosol]. (reversible) (No8), encoded by CYP2C9.
- 2.26943e-06 prot_P10632 [extracellular] + pmet_HMR_1193_REV [cytosol] => 5-oxo-(6E)-12-epi-LTB4 [cytosol] + H+ [cytosol] + NADPH [cytosol]. (reversible) (No9), encoded by CYP2C8.
- 2.26943e-06 prot_P04798 [extracellular] + pmet_HMR_1193_REV [cytosol] => 5-oxo-(6E)-12-epi-LTB4 [cytosol] + H+ [cytosol] + NADPH [cytosol]. (reversible) (No10), encoded by CYP1A1.
- 2.26943e-06 prot_P05177 [extracellular] + pmet_HMR_1193_REV [cytosol] => 5-oxo-(6E)-12-epi-LTB4 [cytosol] + H+ [cytosol] + NADPH [cytosol]. (reversible) (No11), encoded by CYP1A2.
- 2.26943e-06 prot_P13584 [extracellular] + pmet_HMR_1193_REV [cytosol] => 5-oxo-(6E)-12-epi-LTB4 [cytosol] + H+ [cytosol] + NADPH [cytosol]. (reversible) (No12), encoded by CYP4B1.
- 2.26943e-06 prot_Q7Z449 [extracellular] + pmet_HMR_1193_REV [cytosol] => 5-oxo-(6E)-12-epi-LTB4 [cytosol] + H+ [cytosol] + NADPH [cytosol]. (reversible) (No13), encoded by CYP2U1.
- 6.56685e-06 prot_P08684 [extracellular] + pmet_HMR_1193_REV [cytosol] => 5-oxo-(6E)-12-epi-LTB4 [cytosol] + H+ [cytosol] + NADPH [cytosol]. (reversible) (No14), encoded by CYP3A4.
- 2.26943e-06 prot_P24462 [extracellular] + pmet_HMR_1193_REV [cytosol] => 5-oxo-(6E)-12-epi-LTB4 [cytosol] + H+ [cytosol] + NADPH [cytosol]. (reversible) (No15), encoded by CYP3A7.
- 2.26943e-06 prot_Q96SQ9 [extracellular] + pmet_HMR_1193_REV [cytosol] => 5-oxo-(6E)-12-epi-LTB4 [cytosol] + H+ [cytosol] + NADPH [cytosol]. (reversible) (No16), encoded by CYP2S1.
- 6.56685e-06 prot_Q9HBI6 [extracellular] + pmet_HMR_1193_REV [cytosol] => 5-oxo-(6E)-12-epi-LTB4 [cytosol] + H+ [cytosol] + NADPH [cytosol]. (reversible) (No17), encoded by CYP4F11.
- 2.26943e-06 prot_Q86W10 [extracellular] + pmet_HMR_1193_REV [cytosol] => 5-oxo-(6E)-12-epi-LTB4 [cytosol] + H+ [cytosol] + NADPH [cytosol]. (reversible) (No18), encoded by CYP4Z1.
- 2.26943e-06 prot_Q9HCS2 [extracellular] + pmet_HMR_1193_REV [cytosol] => 5-oxo-(6E)-12-epi-LTB4 [cytosol] + H+ [cytosol] + NADPH [cytosol]. (reversible) (No19), encoded by CYP4F12.
- 2.26943e-06 prot_Q8N118 [extracellular] + pmet_HMR_1193_REV [cytosol] => 5-oxo-(6E)-12-epi-LTB4 [cytosol] + H+ [cytosol] + NADPH [cytosol]. (reversible) (No20), encoded by CYP4X1.
- 2.26943e-06 prot_P98187 [extracellular] + pmet_HMR_1193_REV [cytosol] => 5-oxo-(6E)-12-epi-LTB4 [cytosol] + H+ [cytosol] + NADPH [cytosol]. (reversible) (No21), encoded by CYP4F8.
- 6.56685e-06 prot_P20813 [extracellular] + pmet_HMR_1193_REV [cytosol] => 5-oxo-(6E)-12-epi-LTB4 [cytosol] + H+ [cytosol] + NADPH [cytosol]. (reversible) (No22), encoded by CYP2B6.
- 2.26943e-06 prot_P24903 [extracellular] + pmet_HMR_1193_REV [cytosol] => 5-oxo-(6E)-12-epi-LTB4 [cytosol] + H+ [cytosol] + NADPH [cytosol]. (reversible) (No23), encoded by CYP2F1.
- 2.26943e-06 prot_Q16696 [extracellular] + pmet_HMR_1193_REV [cytosol] => 5-oxo-(6E)-12-epi-LTB4 [cytosol] + H+ [cytosol] + NADPH [cytosol]. (reversible) (No24), encoded by CYP2A13.
- 2.26943e-06 prot_P20853 [extracellular] + pmet_HMR_1193_REV [cytosol] => 5-oxo-(6E)-12-epi-LTB4 [cytosol] + H+ [cytosol] + NADPH [cytosol]. (reversible) (No25), encoded by CYP2A7.
- 6.56685e-06 prot_P11509 [extracellular] + pmet_HMR_1193_REV [cytosol] => 5-oxo-(6E)-12-epi-LTB4 [cytosol] + H+ [cytosol] + NADPH [cytosol]. (reversible) (No26), encoded by CYP2A6.
- 2.26943e-06 prot_P10635 [extracellular] + pmet_HMR_1194_REV [mitochondria] => 5-oxo-(6E)-12-epi-LTB4 [mitochondria] + H+ [mitochondria] + NADPH [mitochondria]. (reversible) (No1), encoded by CYP2D6.
- 2.26943e-06 prot_P20815 [extracellular] + pmet_HMR_1194_REV [mitochondria] => 5-oxo-(6E)-12-epi-LTB4 [mitochondria] + H+ [mitochondria] + NADPH [mitochondria]. (reversible) (No2), encoded by CYP3A5.
- 2.26943e-06 prot_P33260 [extracellular] + pmet_HMR_1194_REV [mitochondria] => 5-oxo-(6E)-12-epi-LTB4 [mitochondria] + H+ [mitochondria] + NADPH [mitochondria]. (reversible) (No3), encoded by CYP2C18.
- 6.56685e-06 prot_P05181 [extracellular] + pmet_HMR_1194_REV [mitochondria] => 5-oxo-(6E)-12-epi-LTB4 [mitochondria] + H+ [mitochondria] + NADPH [mitochondria]. (reversible) (No4), encoded by CYP2E1.
- 2.26943e-06 prot_P51589 [extracellular] + pmet_HMR_1194_REV [mitochondria] => 5-oxo-(6E)-12-epi-LTB4 [mitochondria] + H+ [mitochondria] + NADPH [mitochondria]. (reversible) (No5), encoded by CYP2J2.
- 5.31632e-06 prot_P11511 [extracellular] + pmet_HMR_1194_REV [mitochondria] => 5-oxo-(6E)-12-epi-LTB4 [mitochondria] + H+ [mitochondria] + NADPH [mitochondria]. (reversible) (No6), encoded by CYP19A1.